KBase model GCF_001050435.1: Pentose and glucuronate interconversions
Organism: Levilactobacillus koreensis
9 reactions and 13 genes.
The model file names no subsystems; reactions are grouped by the subsystem or pathway that their identifiers have in BiGG, VMH, KEGG or MetaCyc, so a group may be only a fragment of its pathway.

1. ATP:D-ribulose 5-phosphotransferase, EC 2.7.1.16, 2.7.1.47
   ATP + D-Ribulose <=> ADP + H+ + D-Ribulose5-phosphate  (cytosol)
   Genes: ABN16_RS09510

2. D-xylose aldose-ketose-isomerase, EC 5.3.1.5
   Xylose <=> D-Lyxulose  (cytosol)
   Genes: ABN16_RS06805

3. ATP:D-xylulose 5-phosphotransferase, EC 2.7.1.17
   ATP + D-Lyxulose <=> ADP + H+ + D-Xylulose5-phosphate  (cytosol)
   Genes: ABN16_RS04830 and ABN16_RS04575 and ABN16_RS06810

4. L-ribulose-5-phosphate 4-epimerase, EC 5.1.3.4
   L-ribulose-5-phosphate <=> D-Xylulose5-phosphate  (cytosol)
   Genes: ABN16_RS04565 and ABN16_RS09515

5. UTP:alpha-D-glucose-1-phosphate uridylyltransferase, EC 2.7.7.9
   UTP + Glucose-1-phosphate <=> PPi + UDP-glucose  (cytosol)
   Genes: ABN16_RS01560

6. L-Arabitol:NADP+ 1-oxidoreductase, EC 1.1.1.21
   NADP + L-Lyxitol <=> NADPH + H+ + L-Arabinose  (cytosol)
   Genes: ABN16_RS06825 and ABN16_RS06895 and ABN16_RS03850 and ABN16_RS06310

7. L-Arabinose aldose-ketose-isomerase, EC 5.3.1.4
   L-Arabinose <=> L-Ribulose  (cytosol)
   Genes: ABN16_RS09520

8. ATP:L-ribulose 5-phosphotransferase, EC 2.7.1.16
   ATP + L-Ribulose <=> ADP + H+ + L-ribulose-5-phosphate  (cytosol)
   Genes: ABN16_RS09510

9. 2,5-dioxopentanoate:NADP+ 5-oxidoreductase, EC 1.2.1.26, 1.2.1.3
   H2O + NADP + 2,5-Dioxopentanoate => NADPH + 2-Oxoglutarate + 2 H+  (cytosol)

Genes: ABN16_RS04830, ABN16_RS04575, ABN16_RS06810, ABN16_RS04565, ABN16_RS09515, ABN16_RS09510, ABN16_RS09520, ABN16_RS06805, ABN16_RS01560, ABN16_RS06825, ABN16_RS06895, ABN16_RS03850, ABN16_RS06310